Ubiquinone and other terpenoid-quinone biosynthesis in Mobiluncus curtisii (strain ATCC 43063 / DSM 2711 / V125)
Subsystem of Path2Models BMID000000140715, a genome-scale metabolic model of Mobiluncus curtisii (strain ATCC 43063 / DSM 2711 / V125). It holds 14 reactions and 15 genes.
The model assigns no subsystems; reactions are grouped by the KEGG pathway of their KEGG reaction, so a group may be only a fragment of its pathway. Arrows are two-way because the pipeline did not curate directions.

reaction | equation | compartment | EC | gene rule | PMID
MNXR32993_i: 4-(2-carboxyphenyl)-4-oxobutanoyl-CoA dehydratase (cyclizing) | H2O + 1,4-dihydroxy-2-naphthoyl-CoA(4-) ⇌ H(+) + 4-(2'-carboxyphenyl)-4-oxobutyryl-CoA | intracellular | 4.1.3.36 | HMPREF0573_RS04805 or MetaCyc_GH17_1011_MONOMER | -
MNXR33936_i: O-Succinylbenzoate:CoA ligase (AMP-forming) | diphosphate(3-) + AMP + 4-(2'-carboxyphenyl)-4-oxobutyryl-CoA ⇌ CoA + 2-succinatobenzoate + ATP | intracellular | 6.2.1.26 | HMPREF0573_RS04795 or MetaCyc_GH17_48_MONOMER or MetaCyc_GH17_1009_MONOMER | -
MNXR4945_i: (1R,6R)-6-hydroxy-2-succinylcyclohexa-2,4-diene-1-carboxylate hydrolyase (2-succinylbenzoate-forming) | 2-succinatobenzoate + H2O ⇌ (1R,6R)-2-(3-carboxylatopropanoyl)-6-hydroxycyclohexa-2,4-diene-1-carboxylate | intracellular | 4.2.1.113 | HMPREF0573_RS04815 or MetaCyc_GH17_1013_MONOMER | -
MNXR57288_i: 2-succinyl-6-hydroxy-2,4-cyclohexadiene-1-carboxylate synthase | (1R,6R)-2-(3-carboxylatopropanoyl)-6-hydroxycyclohexa-2,4-diene-1-carboxylate + pyruvate ⇌ 2-succinyl-5-enolpyruvyl-6-hydroxy-3-cyclohexene-1-carboxylate | intracellular | 4.2.99.20 | MetaCyc_GH17_1017_MONOMER | -
MNXR57284_i: 2-succinyl-5-enolpyruvyl-6-hydroxy-3-cyclohexene-1-carboxylate synthase | H(+) + 2-oxoglutarate + isochorismate(2-) ⇌ CO(2) + 2-succinyl-5-enolpyruvyl-6-hydroxy-3-cyclohexene-1-carboxylate | intracellular | 2.2.1.9 | menD or MetaCyc_GH17_1017_MONOMER | -
MNXR59899_i: all-trans-polyprenyl diphosphate:1,4-dihydroxy-2-naphthoate polyprenyltransferase | 1,4-dihydroxy-2-naphthoate + all-trans-Octaprenyl diphosphate ⇌ diphosphate(3-) + CO(2) + 2-Demethylmenaquinone | intracellular | 2.5.1.74 | HMPREF0573_RS04730 | -
MNXR59755_i: S-adenosyl-L-methione:demethylmenaquinone methyltransferase | H(+) + S-adenosyl-L-homocysteine + Menaquinone ⇌ S-adenosyl-L-methionine + 2-Demethylmenaquinone | intracellular | 2.1.1.163 | HMPREF0573_RS04850 | -
MNXR60302_i: R06859 | H(+) + Phylloquinone + S-adenosyl-L-homocysteine ⇌ S-adenosyl-L-methionine + demethylphylloquinone | intracellular | 2.1.1.163 | HMPREF0573_RS04850 | -
MNXR60301_i: R06858 | 1,4-dihydroxy-2-naphthoate + Phytyl diphosphate ⇌ diphosphate(3-) + CO(2) + demethylphylloquinone | intracellular | 2.5.1.- | HMPREF0573_RS04730 | -
MNXR60917_i: R08774 | S-adenosyl-L-homocysteine + 2-Polyprenyl-3-methyl-6-methoxy-1,4-benzoquinone ⇌ S-adenosyl-L-methionine + 2-Polyprenyl-6-methoxy-1,4-benzoquinone | intracellular | 2.1.1.201 | HMPREF0573_RS04850 | -
MNXR56039_i: methyltransferase | H(+) + S-adenosyl-L-homocysteine + 2-Octaprenyl-3-methyl-6-methoxy-1,4-benzoquinone ⇌ S-adenosyl-L-methionine + 6-methoxy-2-octaprenyl-1,4-benzoquinone | intracellular | 2.1.1.163, 2.1.1.201 | HMPREF0573_RS04850 | -
MNXR3070_i: chorismate hydroxymutase | chorismate(2-) ⇌ isochorismate(2-) | intracellular | 5.4.4.2, 5.4.99.6 | HMPREF0573_RS04870 or MetaCyc_GH17_1026_MONOMER | -
MNXR32524_i: L-tyrosine:2-oxoglutarate aminotransferase | 2-oxoglutarate + L-tyrosine zwitterion ⇌ 3-(4-hydroxyphenyl)pyruvate + L-glutamate | intracellular | 2.6.1.1, 2.6.1.5, 2.6.1.57, 2.6.1.9 | HMPREF0573_RS09055 or MetaCyc_GH17_730_MONOMER | -
MNXR9109_i: 1,4-dihydroxy-2-naphthoyl-CoA hydrolase | H2O + 1,4-dihydroxy-2-naphthoyl-CoA(4-) ⇌ H(+) + CoA + 1,4-dihydroxy-2-naphthoate | intracellular | 3.1.2.28 | - | -

Genes: HMPREF0573_RS04805, MetaCyc_GH17_1011_MONOMER, HMPREF0573_RS04795, MetaCyc_GH17_48_MONOMER, MetaCyc_GH17_1009_MONOMER, HMPREF0573_RS04815, MetaCyc_GH17_1013_MONOMER, menD, MetaCyc_GH17_1017_MONOMER, HMPREF0573_RS04870, MetaCyc_GH17_1026_MONOMER, HMPREF0573_RS04850, HMPREF0573_RS04730, HMPREF0573_RS09055, MetaCyc_GH17_730_MONOMER